One subsystem of Rectum.out.p_ctg.gfa.seq.fa.len.circular.fa.090 (ParkinsonLab/ChickenGIT_modeling), a genome-scale metabolic model of an organism or community that the file does not name: 12 reactions and 1 gene.

reaction | equation | compartment | EC | gene rule | PMID
L-cysteinylglycine dipeptidase | H2O + Cys-Gly → Glycine + L-Cysteine | cytosol | 3.4.13.18 | Rectum_out_p_ctg_gfa_seq_fa_len_circular_1300032_1298677 | -
Nalpha-(beta-alanyl)-L-histidine hydrolase | H2O + Carnosine ⇌ beta-Alanine + L-Histidine | cytosol | 3.4.13.18 | Rectum_out_p_ctg_gfa_seq_fa_len_circular_1300032_1298677 | -
alpha-Aminobutyryl histidine hydrolase | H2O + Homocarnosine ⇌ L-Histidine + GABA | cytosol | 3.4.13.18 | Rectum_out_p_ctg_gfa_seq_fa_len_circular_1300032_1298677 | -
L-alanyl-gamma-L-glutamate peptidase | H2O + L-alanine-L-glutamate ⇌ L-Glutamate + L-Alanine | cytosol | 3.4.13.18 | Rectum_out_p_ctg_gfa_seq_fa_len_circular_1300032_1298677 | -
aminopeptidase | H2O + ala-L-asp-L → L-Alanine + L-Aspartate | cytosol | 3.4.13.18 | Rectum_out_p_ctg_gfa_seq_fa_len_circular_1300032_1298677 | -
aminopeptidase | H2O + Gly-Met → L-Methionine + Glycine | cytosol | 3.4.13.18 | Rectum_out_p_ctg_gfa_seq_fa_len_circular_1300032_1298677 | -
aminopeptidase | H2O + gly-asp-L → Glycine + L-Aspartate | cytosol | 3.4.13.18 | Rectum_out_p_ctg_gfa_seq_fa_len_circular_1300032_1298677 | -
aminopeptidase | H2O + Ala-Gln → L-Glutamine + L-Alanine | cytosol | 3.4.13.18 | Rectum_out_p_ctg_gfa_seq_fa_len_circular_1300032_1298677 | -
aminopeptidase | H2O + L-alanylglycine → L-Alanine + Glycine | cytosol | 3.4.13.18 | Rectum_out_p_ctg_gfa_seq_fa_len_circular_1300032_1298677 | -
aminopeptidase | H2O + Ala-His → L-Alanine + L-Histidine | cytosol | 3.4.13.18 | Rectum_out_p_ctg_gfa_seq_fa_len_circular_1300032_1298677 | -
aminopeptidase | H2O + Ala-Leu → L-Alanine + L-Leucine | cytosol | 3.4.13.18 | Rectum_out_p_ctg_gfa_seq_fa_len_circular_1300032_1298677 | -
aminopeptidase | H2O + Gly-Gln → L-Glutamine + Glycine | cytosol | 3.4.13.18 | Rectum_out_p_ctg_gfa_seq_fa_len_circular_1300032_1298677 | -

Subsystem: muropeptide degradation